One subsystem of Model Exported from COBRA Toolbox (emilpaulitz/PCM), a genome-scale metabolic model of an organism or community that the file does not name: 4 reactions and 2 genes.

- O-Acetyl-L-serine + Hydrosulfide -> Acetate + Cysteine in the chloroplast. O3-acetyl-L-serine:hydrogen-sulfide 2-amino-2-carboxyethyltransferase; (EC 2.5.1.47), encoded by ATBay_0_2G43060.
- Adenosine 5-triphosphate + 3 H+, proton + Adenosine 5-phosphosulfate -> Adenosine 5-diphosphate + 3'-Phosphoadenylyl sulfate in the chloroplast. ATP:adenylylsulfate 3'-phosphotransferase, encoded by ATBay_0_2G15650. Imported from aragem model, gpr from Uniprot
- Succinyl-CoA + Homoserine -> 4 H+, proton + O-Succinyl-L-homoserine + CoA in the chloroplast. succinyl-CoA:L-homoserine O-succinyltransferase, no gene assigned.
- 4 H+, proton + O-Succinyl-L-homoserine + CoA -> Succinyl-CoA + Homoserine in the chloroplast. succinyl-CoA:L-homoserine O-succinyltransferase (reversible), no gene assigned.

Genes: ATBay_0_2G15650, ATBay_0_2G43060

Subsystem: Sulfur metabolism